One subsystem of m9-EX_glc__D_e:10.0Context_Model (extrevaro/e-merlin), a genome-scale metabolic model of Escherichia coli str. K-12 substr. MG1655: 54 reactions and 44 genes.
The model file names no subsystems; reactions are grouped by the subsystem or pathway that their identifiers have in BiGG, VMH, KEGG or MetaCyc, so a group may be only a fragment of its pathway.

1. Arabinose modified core oligosaccharide lipid A transport via ABC system (periplasm to extracellular)
   ATP C10H12N5O13P3 [cytosol] + H2O [cytosol] + 4-Amino-4-deoxy-L-arabinose modified core oligosaccharide lipid A [periplasm] -> ADP C10H12N5O10P2 [cytosol] + H+ [cytosol] + Phosphate [cytosol] + 4-Amino-4-deoxy-L-arabinose modified core oligosaccharide lipid A [extracellular space]
   Genes: lptC and lptA and lptB and lptF and lptG

2. Core oligosaccharide lipid A diphosphate transport via ABC system (periplasm to extracellular)
   ATP C10H12N5O13P3 [cytosol] + H2O [cytosol] + Core oligosaccharide lipid A diphosphate [periplasm] -> ADP C10H12N5O10P2 [cytosol] + H+ [cytosol] + Phosphate [cytosol] + Core oligosaccharide lipid A diphosphate [extracellular space]
   Genes: lptC and lptA and lptB and lptF and lptG

3. Enterobacterial common antigen transferase (flippase, cytoplasm to periplasm)
   Undecaprenyl-diphospho N-acetylglucosamine-N-acetylmannosaminuronate-N-acetamido-4,6-dideoxy-D-galactose [cytosol] -> Undecaprenyl-diphospho N-acetylglucosamine-N-acetylmannosaminuronate-N-acetamido-4,6-dideoxy-D-galactose [periplasm]
   Genes: wzxE

4. KDO(2)-lipid IV A transport via ABC system (periplasm to extracellular)
   ATP C10H12N5O13P3 [cytosol] + H2O [cytosol] + KDO(2)-lipid IV(A) [periplasm] -> ADP C10H12N5O10P2 [cytosol] + H+ [cytosol] + Phosphate [cytosol] + KDO(2)-lipid IV(A) [extracellular space]
   Genes: lptC and lptA and lptB and lptF and lptG

5. 3-deoxy -D-manno-octulosonic -acid 8-phosphate synthase, EC 2.5.1.55
   D-Arabinose 5-phosphate + H2O + Phosphoenolpyruvate -> Phosphate + 3-Deoxy-D-manno-octulosonate 8-phosphate  (cytosol)
   Genes: kdsA

6. 3-deoxy-manno-octulosonate-8-phosphatase, EC 3.1.3.45
   H2O + 3-Deoxy-D-manno-octulosonate 8-phosphate -> Phosphate + 3-Deoxy-D-manno-2-octulosonate  (cytosol)
   Genes: kdsC

7. 3-deoxy-manno-octulosonate cytidylyltransferase, EC 2.7.7.38
   CTP C9H12N3O14P3 + 3-Deoxy-D-manno-2-octulosonate -> CMP-3-deoxy-D-manno-octulosonate + Diphosphate  (cytosol)
   Genes: kdsB

8. 3-deoxy-D-manno-octulosonic acid transferase, EC 2.4.99.12
   CMP-3-deoxy-D-manno-octulosonate + 2,3,2'3'-Tetrakis(beta-hydroxymyristoyl)-D-glucosaminyl-1,6-beta-D-glucosamine 1,4'-bisphosphate -> CMP C9H12N3O8P + H+ + KDO-lipid IV(A)  (cytosol)
   Genes: waaA

9. 3-deoxy-D-manno-octulosonic acid transferase, EC 2.4.99.13
   CMP-3-deoxy-D-manno-octulosonate + KDO-lipid IV(A) -> CMP C9H12N3O8P + H+ + KDO(2)-lipid IV(A)  (cytosol)
   Genes: waaA

10. Endotoxin Synthesis (lauroyl transferase), EC 2.3.1.241
   Dodecanoyl-ACP (n-C12:0ACP) + KDO(2)-lipid IV(A) -> Acyl carrier protein + KDO(2)-lipid IV(A) with laurate  (cytosol)
   Genes: lpxL

11. UDP-N-acetylglucosamine acyltransferase, EC 2.3.1.129
   (R)-3-Hydroxytetradecanoyl-[acyl-carrier protein] + UDP-N-acetyl-D-glucosamine <-> Acyl carrier protein + UDP-3-O-(3-hydroxytetradecanoyl)-N-acetylglucosamine  (cytosol)
   Genes: lpxA and acpP

12. UDP-3-O-acetylglucosamine deacetylase, EC 3.5.1.108
   H2O + UDP-3-O-(3-hydroxytetradecanoyl)-N-acetylglucosamine -> Acetate + UDP-3-O-(3-hydroxytetradecanoyl)-D-glucosamine  (cytosol)
   Genes: lpxC

13. UDP-3-O-(3-hydroxymyristoyl)glucosamine acyltransferase, EC 2.3.1.191
   (R)-3-Hydroxytetradecanoyl-[acyl-carrier protein] + UDP-3-O-(3-hydroxytetradecanoyl)-D-glucosamine -> Acyl carrier protein + H+ + UDP-2,3-bis(3-hydroxytetradecanoyl)glucosamine  (cytosol)
   Genes: lpxD

14. Lipid A disaccaride synthase, EC 2.4.1.182
   2,3-Bis(3-hydroxytetradecanoyl)-beta-D-glucosaminyl 1-phosphate + UDP-2,3-bis(3-hydroxytetradecanoyl)glucosamine -> Lipid A Disaccharide + H+ + UDP C9H11N2O12P2  (cytosol)
   Genes: lpxB

15. Tetraacyldisaccharide 4'kinase, EC 2.7.1.130
   ATP C10H12N5O13P3 + Lipid A Disaccharide -> ADP C10H12N5O10P2 + 2,3,2'3'-Tetrakis(beta-hydroxymyristoyl)-D-glucosaminyl-1,6-beta-D-glucosamine 1,4'-bisphosphate + H+  (cytosol)
   Genes: lpxK

16. UDP-sugar hydrolase, EC 3.6.1.54
   H2O + UDP-2,3-bis(3-hydroxytetradecanoyl)glucosamine -> 2,3-Bis(3-hydroxytetradecanoyl)-beta-D-glucosaminyl 1-phosphate + 2 H+ + UMP C9H11N2O9P  (cytosol)
   Genes: lpxH

17. Endotoxin Synthesis (myristoyl transferase), EC 2.3.1.243
   Myristoyl-ACP (n-C14:0ACP) + KDO(2)-lipid IV(A) with laurate -> Acyl carrier protein + KDO(2)-lipid (A)  (cytosol)
   Genes: lpxM

18. Heptosyltransferase I (LPS core synthesis), EC 2.4
   ADP-L-glycero-D-manno-heptose + KDO(2)-lipid (A) -> ADP C10H12N5O10P2 + H+ + Heptosyl-kdo2-lipidA  (cytosol)
   Genes: waaC

19. Heptosyltransferase II (LPS core synthesis), EC 2
   ADP-L-glycero-D-manno-heptose + Heptosyl-kdo2-lipidA -> ADP C10H12N5O10P2 + H+ + Heptosyl-heptosyl-kdo2-lipidA  (cytosol)
   Genes: waaF

20. LPS heptose kinase I (LPS core synthesis)
   ATP C10H12N5O13P3 + Heptosyl-heptosyl-kdo2-lipidA -> ADP C10H12N5O10P2 + H+ + Phospho-heptosyl-heptosyl-kdo2-lipidA  (cytosol)
   Genes: waaP

21. Heptosyltransferase III (LPS core synthesis)
   ADP-L-glycero-D-manno-heptose + Phospho-heptosyl-heptosyl-kdo2-lipidA -> ADP C10H12N5O10P2 + H+ + Heptosyl-phospho-heptosyl-heptosyl-kdo2-lipidA  (cytosol)
   Genes: waaQ

22. LPS heptose kinase II (LPS core synthesis)
   ATP C10H12N5O13P3 + Heptosyl-phospho-heptosyl-heptosyl-kdo2-lipidA -> ADP C10H12N5O10P2 + H+ + Phospho-heptosyl-phospho-heptosyl-heptosyl-kdo2-lipidA  (cytosol)
   Genes: waaY

23. 3-deoxy-D-manno-octulosonic acid transferase III (LPS core biosynthesis)
   CMP-3-deoxy-D-manno-octulosonate + Phospho-heptosyl-phospho-heptosyl-heptosyl-kdo2-lipidA -> CMP C9H12N3O8P + H+ + Kdo-phospho-heptosyl-phospho-heptosyl-heptosyl-kdo2-lipidA  (cytosol)
   Genes: waaZ

24. Rhamnosyltransferase I (LPS core biosynthesis)
   DTDP-L-rhamnose + Kdo-phospho-heptosyl-phospho-heptosyl-heptosyl-kdo2-lipidA -> DTDP C10H13N2O11P2 + H+ + Inner core oligosaccharide lipid A (E coli)  (cytosol)
   Genes: waaS

25. Glucosyltransferase I (LPS core synthesis)
   Inner core oligosaccharide lipid A (E coli) + UDPglucose -> Glucosyl-inner core oligosaccharide lipid A + H+ + UDP C9H11N2O12P2  (cytosol)
   Genes: waaG

26. Galactosyltransferase I (LPS core synthesis)
   Glucosyl-inner core oligosaccharide lipid A + UDPglucose -> Galactosyl-glucosyl-inner core oligosaccharide lipid A + H+ + UDP C9H11N2O12P2  (cytosol)
   Genes: waaB

27. Glucosyltransferase II (LPS core synthesis)
   Galactosyl-glucosyl-inner core oligosaccharide lipid A + UDPglucose -> Glucosyl-galactosyl-glucosyl-inner core oligosaccharide lipid A + H+ + UDP C9H11N2O12P2  (cytosol)
   Genes: waaO

28. Glucosyltransferase III (LPS core synthesis)
   Glucosyl-galactosyl-glucosyl-inner core oligosaccharide lipid A + UDPglucose -> Glucosyl-glucosyl-galactosyl-glucosyl-inner core oligosaccharide lipid A + H+ + UDP C9H11N2O12P2  (cytosol)
   Genes: waaJ

29. Heptosyltransferase IV (LPS core synthesis), EC 2.4.1.56
   ADP-L-glycero-D-manno-heptose + Glucosyl-glucosyl-galactosyl-glucosyl-inner core oligosaccharide lipid A -> ADP C10H12N5O10P2 + Core oligosaccharide lipid A + H+  (cytosol)
   Genes: waaU

30. Core oligosaccharide lipid A transport via ABC system (periplasm)
   ATP C10H12N5O13P3 [cytosol] + Core oligosaccharide lipid A [cytosol] + H2O [cytosol] -> ADP C10H12N5O10P2 [cytosol] + H+ [cytosol] + Phosphate [cytosol] + Core oligosaccharide lipid A [periplasm]
   Genes: msbA

31. Core oligosaccharide lipid A transport via ABC system (periplasm to extracellular)
   ATP C10H12N5O13P3 [cytosol] + H2O [cytosol] + Core oligosaccharide lipid A [periplasm] -> ADP C10H12N5O10P2 [cytosol] + H+ [cytosol] + Phosphate [cytosol] + Core oligosaccharide lipid A [extracellular space]
   Genes: lptC and lptA and lptB and lptF and lptG

32. Enterobacterial common antigen (x4) O-antigen ligase (periplasm)
   Core oligosaccharide lipid A + (enterobacterial common antigen)x4 undecaprenyl-diphosphate -> H+ + (enterobacterial common antigen)x4 core oligosaccharide lipid A + Undecaprenyl diphosphate  (periplasm)
   Genes: waaL

33. Enterobacterial common antigen (x4) core oligosaccharide lipid A transport via ABC system (periplasm to extracellular)
   ATP C10H12N5O13P3 [cytosol] + H2O [cytosol] + (enterobacterial common antigen)x4 core oligosaccharide lipid A [periplasm] -> ADP C10H12N5O10P2 [cytosol] + H+ [cytosol] + Phosphate [cytosol] + (enterobacterial common antigen)x4 core oligosaccharide lipid A [extracellular space]
   Genes: lptC and lptA and lptB and lptF and lptG

34. O16 anitgen (x4) ligase (periplasm)
   Core oligosaccharide lipid A + (O16 antigen)x4 undecaprenyl diphosphate -> H+ + (O16 antigen)x4 core oligosaccharide lipid A + Undecaprenyl diphosphate  (periplasm)
   Genes: waaL

35. O16 antigen (x4) core oligosaccharide lipid A transport via ABC system (periplasm to extracellular)
   ATP C10H12N5O13P3 [cytosol] + H2O [cytosol] + (O16 antigen)x4 core oligosaccharide lipid A [periplasm] -> ADP C10H12N5O10P2 [cytosol] + H+ [cytosol] + Phosphate [cytosol] + (O16 antigen)x4 core oligosaccharide lipid A [extracellular space]
   Genes: lptC and lptA and lptB and lptF and lptG

36. Lipid A transport via ABC system (periplasm)
   ATP C10H12N5O13P3 [cytosol] + KDO(2)-lipid (A) [cytosol] + H2O [cytosol] -> ADP C10H12N5O10P2 [cytosol] + H+ [cytosol] + Phosphate [cytosol] + KDO(2)-lipid (A) [periplasm]
   Genes: msbA

37. Lipid A transport via ABC system (periplasm to extracellular)
   ATP C10H12N5O13P3 [cytosol] + H2O [cytosol] + KDO(2)-lipid (A) [periplasm] -> ADP C10H12N5O10P2 [cytosol] + H+ [cytosol] + Phosphate [cytosol] + KDO(2)-lipid (A) [extracellular space]
   Genes: lptC and lptA and lptB and lptF and lptG

38. Phosphoethanolamine transferase (c-C16:1)
   KDO(2)-lipid (A) + Phosphatidylethanolamine (dihexadec-9enoyl, n-C16:1) -> 1,2-Diacyl-sn-glycerol (dihexadec-9-enoyl, n-C16:1) + Phosphoethanolamine KDO(2)-lipid (A)  (periplasm)
   Genes: eptB

39. Phosphoethanolamine lipid A transport via ABC system (periplasm to extracellular)
   ATP C10H12N5O13P3 [cytosol] + H2O [cytosol] + Phosphoethanolamine KDO(2)-lipid (A) [periplasm] -> ADP C10H12N5O10P2 [cytosol] + H+ [cytosol] + Phosphate [cytosol] + Phosphoethanolamine KDO(2)-lipid (A) [extracellular space]
   Genes: lptC and lptA and lptB and lptF and lptG

40. Phosphoethanolamine transferase (c-C16:1)
   KDO(2)-lipid (A) + Phosphatidylethanolamine (dioctadec-11-enoyl, n-C18:1) -> 1,2-Diacyl-sn-glycerol (dioctadec-11-enoyl, n-C18:1) + Phosphoethanolamine KDO(2)-lipid (A)  (periplasm)
   Genes: eptB

41. Lipid (cold) A transport via ABC system (periplasm)
   ATP C10H12N5O13P3 [cytosol] + Cold adapted KDO(2)-lipid (A) [cytosol] + H2O [cytosol] -> ADP C10H12N5O10P2 [cytosol] + H+ [cytosol] + Phosphate [cytosol] + Cold adapted KDO(2)-lipid (A) [periplasm]
   Genes: msbA

42. Cold lipid A transport via ABC system (periplasm to extracellular)
   ATP C10H12N5O13P3 [cytosol] + H2O [cytosol] + Cold adapted KDO(2)-lipid (A) [periplasm] -> ADP C10H12N5O10P2 [cytosol] + H+ [cytosol] + Phosphate [cytosol] + Cold adapted KDO(2)-lipid (A) [extracellular space]
   Genes: lptC and lptA and lptB and lptF and lptG

43. Rhamanosyl-N-acetylglucosamyl-undecaprenyl diphosphate O-acetyltransferase (LPS O16 antigen biosynthesis)
   Acetyl-CoA + Rhamanosyl-N-acetylglucosamyl-undecaprenyl diphosphate -> O-acetyl-rhamanosyl-N-acetylglucosamyl-undecaprenyl diphosphate + Coenzyme A  (cytosol)
   Genes: wbbJ

44. Glucosyltransferase I (LPS O16 antigen biosynthesis)
   O-acetyl-rhamanosyl-N-acetylglucosamyl-undecaprenyl diphosphate + UDPglucose -> Glucosyl-O-acetyl-rhamanosyl-N-acetylglucosamyl-undecaprenyl diphosphate + H+ + UDP C9H11N2O12P2  (cytosol)
   Genes: wbbK

45. Galactofuranosyltransferase (LPS O16 antigen biosynthesis)
   Glucosyl-O-acetyl-rhamanosyl-N-acetylglucosamyl-undecaprenyl diphosphate + UDP-D-galacto-1,4-furanose -> Galactofuranosyl-glucosyl-O-acetyl-rhamanosyl-N-acetylglucosamyl-undecaprenyl diphosphate + H+ + UDP C9H11N2O12P2  (cytosol)
   Genes: wbbI

46. O16 antigen (flippase, cytoplasm to periplasm)
   O16 antigen undecaprenyl diphosphate [cytosol] -> O16 antigen undecaprenyl diphosphate [periplasm]
   Genes: rfbX

47. O16 antigen polymerase (periplasm)
   2 O16 antigen undecaprenyl diphosphate -> H+ + (O16 antigen)x2 undecaprenyl diphosphate + Undecaprenyl diphosphate  (periplasm)
   Genes: wzzB and wbbH

48. O16 antigen polymerase (periplasm)
   (O16 antigen)x2 undecaprenyl diphosphate + O16 antigen undecaprenyl diphosphate -> H+ + (O16 antigen)x3 undecaprenyl diphosphate + Undecaprenyl diphosphate  (periplasm)
   Genes: wzzB and wbbH

49. O16 antigen polymerase (periplasm)
   (O16 antigen)x3 undecaprenyl diphosphate + O16 antigen undecaprenyl diphosphate -> H+ + (O16 antigen)x4 undecaprenyl diphosphate + Undecaprenyl diphosphate  (periplasm)
   Genes: wzzB and wbbH

50. Sedoheptulose 7-phosphate isomerase, EC 5.3.1.28
   Sedoheptulose 7-phosphate -> D-Glycero-D-manno-heptose 7-phosphate  (cytosol)
   Genes: gmhA

51. D-glycero-D-manno-heptose 7-phosphate kinase
   ATP C10H12N5O13P3 + D-Glycero-D-manno-heptose 7-phosphate -> ADP C10H12N5O10P2 + D-Glycero-D-manno-heptose 1,7-bisphosphate + H+  (cytosol)
   Genes: hldE

52. D-glycero-D-manno-heptose 1,7-bisphosphate phosphatase
   D-Glycero-D-manno-heptose 1,7-bisphosphate + H2O -> D-Glycero-D-manno-heptose 1-phosphate + Phosphate  (cytosol)
   Genes: gmhB

53. D-glycero-D-manno-hepose 1-phosphate adenyltransferase, EC 2.7.7.70
   ATP C10H12N5O13P3 + D-Glycero-D-manno-heptose 1-phosphate + H+ -> ADP-D-glycero-D-manno-heptose + Diphosphate  (cytosol)
   Genes: hldE

54. ADP-D-glycero-D-manno-heptose epimerase, EC 5.1.3.20
   ADP-D-glycero-D-manno-heptose -> ADP-L-glycero-D-manno-heptose  (cytosol)
   Genes: rfaD

Subsystem: Lipopolysaccharide Biosynthesis / Recycling